bin_038 (David-Lee86/min-com-choc): phosphatidate biosynthesis (yeast)
Organism: an organism or community that the file does not name
5 reactions and 1 gene.

reaction | equation | compartment | EC | gene rule | PMID
RXN-15044 | glycerone phosphate + oleoyl-CoA → 1-oleoyl-2-lyso-glycerone phosphate + CoA | cytosol | - | - | -
RXN-15046 | 1-oleoyl-2-lyso-glycerone phosphate + NADPH + H+ → 1-oleoyl-sn-glycerol 3-phosphate + NADP+ | cytosol | - | - | -
RXN-15043 | oleoyl-CoA + 1-oleoyl-sn-glycerol 3-phosphate → bisoleoyl phosphatidate + CoA | cytosol | - | - | -
1.1.1.8-RXN: sn-Glycerol-3-phosphate:NAD+ 2-oxidoreductase | glycerone phosphate + NADH + H+ → sn-glycerol 3-phosphate + NAD+ | cytosol | - | - | -
RXN-15045: RXNQT-4385 | oleoyl-CoA + sn-glycerol 3-phosphate → 1-oleoyl-sn-glycerol 3-phosphate + CoA | cytosol | - | bin_038_contig2_194564_195604_+ | -